One subsystem of 939 (emmaatlls/git_repository_emma), a genome-scale metabolic model of an organism or community that the file does not name: 33 reactions and 36 genes.
The model file names no subsystems; reactions are grouped by the subsystem or pathway that their identifiers have in BiGG, VMH, KEGG or MetaCyc, so a group may be only a fragment of its pathway.

1. 3-hydroxyacyl-[acyl-carrier-protein] dehydratase (n-C14:0), EC 2.3.1.-, 2.3.1.85, 2.3.1.86, 4.2.1.59, 4.2.1.61
   (R)-3-Hydroxytetradecanoyl-[acyl-carrier protein] → H2O + Trans-Tetradec-2-enoyl-[acyl-carrier protein]  (cytosol)
   Genes: GFFONJ_00863 or GFFONJ_02042 or GFFONJ_02158

2. Enoyl-[acyl-carrier-protein] reductase (NADH) (n-C14:0), EC 2.3.1.-
   H+ + NADH + Trans-Tetradec-2-enoyl-[acyl-carrier protein] → Myristoyl-ACP (n-C14:0ACP) + NAD+  (cytosol)
   Genes: GFFONJ_00178

3. Enoyl-[acyl-carrier-protein] reductase (NADPH) (n-C14:0), EC 2.3.1.86
   H+ + NADPH + Trans-Tetradec-2-enoyl-[acyl-carrier protein] → Myristoyl-ACP (n-C14:0ACP) + NADP+  (cytosol)
   Genes: GFFONJ_00178

4. 3-oxoacyl-[acyl-carrier-protein] reductase (n-C4:0), EC 1.1.1.100
   Acetoacetyl-ACP + H+ + NADPH ⇌ (3R)-3-Hydroxyacyl-[acyl-carrier protein] + NADP+  (cytosol)
   Genes: GFFONJ_01870 or GFFONJ_02073 or GFFONJ_04122 or GFFONJ_04256 or GFFONJ_04271

5. 3-hydroxyacyl-[acyl-carrier-protein] dehydratase (n-C4:0), EC 4.2.1.58
   (3R)-3-Hydroxyacyl-[acyl-carrier protein] → But-2-enoyl-[acyl-carrier protein] + H2O  (cytosol)
   Genes: GFFONJ_00863 or GFFONJ_02042 or GFFONJ_02158

6. Acyl-[acyl-carrier-protein] synthetase  (n-C18:1)
   Acyl carrier protein + ATP + Octadecenoate (n-C18:1) → AMP + Cis-octadec-11-enoyl-[acyl-carrier protein] (n-C18:1) + Diphosphate  (cytosol)
   Genes: GFFONJ_04121

7. D-alanine-D-alanine ligase (reversible), EC 6.3.2.4
   2 D-Alanine + ATP ⇌ ADP + D-Alanyl-D-alanine + H+ + Phosphate  (cytosol)
   Genes: GFFONJ_03013

8. UDP-N-acetylmuramoyl-L-alanyl-D-glutamyl-meso-2,6-diaminopimeloyl-D-alanyl-D-alanine synthetase, EC 6.3.2.10
   D-Alanyl-D-alanine + ATP + UDP-N-acetylmuramoyl-L-alanyl-D-gamma-glutamyl-meso-2,6-diaminopimelate → ADP + H+ + Phosphate + UDP-N-acetylmuramoyl-L-alanyl-D-glutamyl-meso-2,6-diaminopimeloyl-D-alanyl-D-alanine  (cytosol)
   Genes: GFFONJ_03008

9. Phospho-N-acetylmuramoyl-pentapeptide-transferase (meso-2,6-diaminopimelate), EC 2.7.8.13
   Undecaprenyl phosphate + UDP-N-acetylmuramoyl-L-alanyl-D-glutamyl-meso-2,6-diaminopimeloyl-D-alanyl-D-alanine → Undecaprenyl-diphospho-N-acetylmuramoyl-L-alanyl-D-glutamyl-meso-2,6-diaminopimeloyl-D-alanyl-D-alanine + UMP  (cytosol)
   Genes: GFFONJ_01525 or GFFONJ_03009

10. UDP-N-acetylglucosamine-N-acetylmuramyl-(pentapeptide)pyrophosphoryl-undecaprenol N-acetylglucosamine transferase, EC 2.4.1.227
   UDP-N-acetyl-D-glucosamine + Undecaprenyl-diphospho-N-acetylmuramoyl-L-alanyl-D-glutamyl-meso-2,6-diaminopimeloyl-D-alanyl-D-alanine → H+ + Undecaprenyl-diphospho-N-acetylmuramoyl-(N-acetylglucosamine)-L-ala-D-glu-meso-2,6-diaminopimeloyl-D-ala-D-ala + UDP  (cytosol)
   Genes: GFFONJ_03011

11. Fatty-acid-CoA thioesterase (decanoate), EC 3.1.2.2
   Decanoyl-CoA (n-C10:0CoA) + H2O → CoA + Decanoate (n-C10:0) + H+  (cytosol)

12. Fatty-acid-CoA thioesterase (tetradecanoate), EC 3.1.2.2
   H2O + Tetradecanoyl-CoA (n-C14:0CoA) → CoA + H+ + Tetradecanoate (n-C14:0)  (cytosol)
   Genes: GFFONJ_02836

13. Acyl-[acyl-carrier-protein] synthetase (n-C14:0), EC 6.2.1.20
   Acyl carrier protein + ATP + Tetradecanoate (n-C14:0) → AMP + Myristoyl-ACP (n-C14:0ACP) + Diphosphate  (cytosol)
   Genes: GFFONJ_04121

14. Fatty-acid-CoA thioesterase (hexadecanoate), EC 3.1.2.2, 3.1.2.22
   H2O + Palmitoyl-CoA (n-C16:0CoA) → CoA + H+ + Hexadecanoate (n-C16:0)  (cytosol)
   Genes: GFFONJ_02836

15. Acyl-[acyl-carrier-protein] synthetase  (n-C16:0), EC 6.2.1.20
   Acyl carrier protein + ATP + Hexadecanoate (n-C16:0) → AMP + Palmitoyl-ACP (n-C16:0ACP) + Diphosphate  (cytosol)
   Genes: GFFONJ_04121

16. Fatty-acid-CoA ligase (hexadecenoate transport via vectoral Co-A coupling)
   ATP [cytosol] + CoA [cytosol] + H+ [periplasm] + Hexadecenoate (n-C16:1) [periplasm] → AMP [cytosol] + H+ [cytosol] + Hexadecenoyl-CoA (n-C16:1CoA) [cytosol] + Diphosphate [cytosol]

17. Fatty-acid-CoA thioesterase (hexadecenoate)
   H2O + Hexadecenoyl-CoA (n-C16:1CoA) → CoA + H+ + Hexadecenoate (n-C16:1)  (cytosol)
   Genes: GFFONJ_02836

18. Fatty-acid-CoA ligase (octadecanoate transport via vectoral Co-A coupling)
   ATP [cytosol] + CoA [cytosol] + H+ [periplasm] + Octadecanoate (n-C18:0) [periplasm] → AMP [cytosol] + H+ [cytosol] + Diphosphate [cytosol] + Stearoyl-CoA (n-C18:0CoA) [cytosol]

19. Glucosamine-1-phosphate N-acetyltransferase, EC 2.3.1.157, 2.3.1.4
   Acetyl-CoA + D-Glucosamine 1-phosphate → N-Acetyl-D-glucosamine 1-phosphate + CoA + H+  (cytosol)
   Genes: GFFONJ_03346

20. UDP-N-acetylglucosamine diphosphorylase, EC 2.7.7.23
   N-Acetyl-D-glucosamine 1-phosphate + H+ + UTP → Diphosphate + UDP-N-acetyl-D-glucosamine  (cytosol)
   Genes: GFFONJ_03346

21. UDP-N-acetylglucosamine 1-carboxyvinyltransferase, EC 2.5.1.7
   Phosphoenolpyruvate + UDP-N-acetyl-D-glucosamine → Phosphate + UDP-N-acetyl-3-O-(1-carboxyvinyl)-D-glucosamine  (cytosol)
   Genes: GFFONJ_00421

22. UDP-N-acetylenolpyruvoylglucosamine reductase, EC 1.3.1.98
   H+ + NADPH + UDP-N-acetyl-3-O-(1-carboxyvinyl)-D-glucosamine → NADP+ + UDP-N-acetylmuramate  (cytosol)
   Genes: GFFONJ_01730

23. UDP-N-acetylmuramoyl-L-alanine synthetase, EC 6.3.2.8
   L-Alanine + ATP + UDP-N-acetylmuramate → ADP + H+ + Phosphate + UDP-N-acetylmuramoyl-L-alanine  (cytosol)
   Genes: GFFONJ_03012

24. UDP-N-acetylmuramoyl-L-alanyl-D-glutamate synthetase, EC 6.3.2.9
   ATP + D-Glutamate + UDP-N-acetylmuramoyl-L-alanine → ADP + H+ + Phosphate + UDP-N-acetylmuramoyl-L-alanyl-D-glutamate  (cytosol)
   Genes: GFFONJ_02733

25. UDP-N-acetylmuramoyl-L-alanyl-D-glutamyl-meso-2,6-diaminopimelate synthetase, EC 6.3.2.13
   Meso-2,6-Diaminoheptanedioate + ATP + UDP-N-acetylmuramoyl-L-alanyl-D-glutamate → ADP + H+ + Phosphate + UDP-N-acetylmuramoyl-L-alanyl-D-gamma-glutamyl-meso-2,6-diaminopimelate  (cytosol)
   Genes: GFFONJ_03007

26. UTP-glucose-1-phosphate uridylyltransferase (irreversible), EC 2.7.7.64, 2.7.7.9
   D-Glucose 1-phosphate + H+ + UTP → Diphosphate + UDPglucose  (cytosol)
   Genes: GFFONJ_01571 or GFFONJ_02507

27. Glutamine-fructose-6-phosphate transaminase, EC 2.6.1.16
   D-Fructose 6-phosphate + L-Glutamine → D-Glucosamine 6-phosphate + L-Glutamate  (cytosol)
   Genes: GFFONJ_03347

28. Phosphoglucosamine mutase, EC 5.4.2.10
   D-Glucosamine 1-phosphate ⇌ D-Glucosamine 6-phosphate  (cytosol)
   Genes: GFFONJ_01727

29. Glutamate racemase, EC 5.1.1.3
   D-Glutamate ⇌ L-Glutamate  (cytosol)
   Genes: GFFONJ_00733

30. Myo-inositol 1-phosphatase, EC 3.1.3.25
   H2O + 1D-myo-Inositol 1-phosphate → Myo-Inositol + Phosphate  (cytosol)
   Genes: GFFONJ_00269 or GFFONJ_00554 or GFFONJ_01665 or GFFONJ_01687

31. Undecaprenyl-diphosphatase
   H2O + Undecaprenyl diphosphate → H+ + Phosphate + Undecaprenyl phosphate  (cytosol)
   Genes: GFFONJ_00966

32. GDP-mannose phyrophosphatase, EC 3.6.1.-, 3.6.1.21
   GDP-D-mannose + H2O → GMP + 2 H+ + D-Mannose 1-phosphate  (cytosol)
   Genes: GFFONJ_01209

33. Mannose-1-phosphate guanylyltransferase (GDP), EC 2.7.7.22
   GDP + H+ + D-Mannose 1-phosphate → GDP-D-mannose + Phosphate  (cytosol)
   Genes: GFFONJ_01040 or GFFONJ_01551 or GFFONJ_01873

Genes: GFFONJ_00863, GFFONJ_02042, GFFONJ_02158, GFFONJ_01870, GFFONJ_02073, GFFONJ_04122, GFFONJ_04256, GFFONJ_04271, GFFONJ_04121, GFFONJ_03013, GFFONJ_00178, GFFONJ_02836, GFFONJ_03346, GFFONJ_01571, GFFONJ_02507, GFFONJ_01209, GFFONJ_03347, GFFONJ_00733, GFFONJ_01040, GFFONJ_01551, GFFONJ_01873, GFFONJ_00269, GFFONJ_00554, GFFONJ_01665, GFFONJ_01687, GFFONJ_01525, GFFONJ_03009, GFFONJ_01727, GFFONJ_03007, GFFONJ_00421, GFFONJ_03011, GFFONJ_02733, GFFONJ_03012, GFFONJ_01730, GFFONJ_00966, GFFONJ_03008

Subsystem: Cell Envelope Biosynthesis